Butirosin and neomycin biosynthesis in Helicobacter pylori 83
Subsystem of Path2Models BMID000000142628, a genome-scale metabolic model of Helicobacter pylori 83. It holds 1 reaction and 1 gene.
The model assigns no subsystems; reactions are grouped by the KEGG pathway of their KEGG reaction, so a group may be only a fragment of its pathway. Arrows are two-way because the pipeline did not curate directions.

reaction | equation | compartment | EC | gene rule | PMID
MNXR2720_i: ATP:D-glucose 6-phosphotransferase | H(+) + beta-D-glucose 6-phosphate(2-) + ADP <-> ATP + D-glucopyranose | intracellular | 2.7.1.1, 2.7.1.2 | HMPREF0462_1115 | -